Inorganic Ion Transport and Metabolism in an organism or community that the file does not name
Subsystem of Methylacidiphylum fumariolicum Pic - GEMv1.0.2 (cristalzucsd/Methylacidiphilum_fumariolicum), a genome-scale metabolic model of an organism or community that the file does not name. It holds 18 reactions and 17 genes.
The model file names no subsystems; reactions are grouped by the subsystem or pathway that their identifiers have in BiGG, VMH, KEGG or MetaCyc, so a group may be only a fragment of its pathway.

reaction | equation | compartment | EC | gene rule | PMID
Kabcpp: Potassium ABC transporter (periplasm) | ATP [cytosol] + K+ [periplasm] + H2O [cytosol] => ADP [cytosol] + K+ [cytosol] + H+ [cytosol] + phosphate [cytosol] | several | 7.2.2.6 | KZZ20_RS05185 | -
MG2uabcpp: Magnesium (Mg+2) ABC transporter (ubtake, periplasm) | ATP [cytosol] + Mg2+ [periplasm] + H2O [cytosol] => ADP [cytosol] + Mg2+ [cytosol] + H+ [cytosol] + phosphate [cytosol] | several | 7.2.2.14 | KZZ20_RS03345 | -
SO4t2pp: Sulfate transport in via proton symport (periplasm to cytoplasm) | sulfate [periplasm] => sulfate [cytosol] | several | - | KZZ20_RS07015 | -
Kt2pp: Potassium transport in via proton symport (periplasm) | K+ [periplasm] + H+ [periplasm] => K+ [cytosol] + H+ [cytosol] | several | - | KZZ20_RS00745 | - Closed in the default model.
ZN2t3pp: Zinc (Zn+2) transport out via proton antiport (periplasm) | H+ [cytosol] + Zn2+ [periplasm] => H+ [periplasm] + Zn2+ [cytosol] | several | - | KZZ20_RS09610 or KZZ20_RS09435 | - Closed in the default model.
MG2t3_2pp: Magnesium (Mg+2) transport in/out via proton antiport (periplasm) | Mg2+ [periplasm] + H+ [cytosol] => Mg2+ [cytosol] + H+ [periplasm] | several | - | KZZ20_RS09610 or KZZ20_RS09435 | - Closed in the default model.
NAt3pp: Sodium transport out via proton antiport (cytoplasm to periplasm) | Na+ [periplasm] + H+ [cytosol] => Na+ [cytosol] + H+ [periplasm] | several | - | KZZ20_RS09610 or KZZ20_RS09435 | - Closed in the default model.
Kt3pp: Potassium transport out via proton antiport (periplasm) | K+ [periplasm] + H+ [cytosol] => K+ [cytosol] + H+ [periplasm] | several | - | KZZ20_RS09610 or KZZ20_RS09435 | - Closed in the default model.
FE2t3pp: Iron (Fe+2) transport out via proton antiport (periplasm) | Fe2+ [periplasm] + H+ [cytosol] => Fe2+ [cytosol] + H+ [periplasm] | several | - | KZZ20_RS07335 and KZZ20_07465 | - Closed in the default model.
ZNabcpp: Zinc (Zn+2) transport via ABC system (periplasm) | ATP [cytosol] + H2O [cytosol] + Zn2+ [periplasm] => ADP [cytosol] + H+ [cytosol] + phosphate [cytosol] + Zn2+ [cytosol] | several | 7.2.2.20 | KZZ20_RS03605 and KZZ20_RS03595 | -
FE3abcpp: Iron (III) transport via ABC system (periplasm to cytoplasm) | ATP [cytosol] + Fe3+ [periplasm] + H2O [cytosol] => ADP [cytosol] + Fe3+ [cytosol] + H+ [cytosol] + phosphate [cytosol] | several | 7.2.2.7 | KZZ20_RS04865 | -
PSPPS: Presqualene-diphosphate synthase | 2 (2E,6E)-farnesyl diphosphate => presqualene diphosphate + diphosphate | cytosol | 2.5.1.103 | hpnC [KZZ20_RS06420] | -
PIuabcpp: Phosphate transport via ABC system (uptake, periplasm) | ATP [cytosol] + H2O [cytosol] + phosphate [periplasm] => ADP [cytosol] + 3 H+ [cytosol] + 2 phosphate [cytosol] | several | 7.3.2.1 | KZZ20_RS01640 and KZZ20_RS01635 and KZZ20_RS01630 and KZZ20_RS01625 | -
O2tpp: O2 transport via diffusion (periplasm) | dioxygen [periplasm] <=> dioxygen [cytosol] | several | - | - | -
MNabc_1: Manganese Mn2 transport via ABC system periplasm | ATP [cytosol] + H2O [cytosol] + Manganese [periplasm] => ADP [cytosol] + H+ [cytosol] + Manganese [cytosol] + phosphate [cytosol] | several | 3.6.3.35 | KZZ20_RS03600 and KZZ20_RS03595 | -
Cobalt2abcppI: Cobalt II transport via ABC system periplasm I | ATP [cytosol] + H2O [cytosol] + Cobalt [periplasm] => ADP [cytosol] + Cobalt [cytosol] + H+ [cytosol] + phosphate [cytosol] | several | - | - | -
MN2tpp: Manganese transport in via permease (no H+) | Manganese [periplasm] => Manganese [cytosol] | several | - | - | -
CLtipp: Chloride ion transport in via diffusion (periplasm) | Chloride [periplasm] => Chloride [cytosol] | several | - | - | -

Genes: KZZ20_RS05185, KZZ20_RS03345, KZZ20_RS07015, KZZ20_RS00745, KZZ20_RS09610, KZZ20_RS09435, KZZ20_RS07335, KZZ20_07465, KZZ20_RS03605, KZZ20_RS03595, KZZ20_RS04865, hpnC, KZZ20_RS01640, KZZ20_RS01635, KZZ20_RS01630, KZZ20_RS01625, KZZ20_RS03600